Phycisphaera-mikurensis (paromita98/RECONSTRUCTION-OF-GENOME-SCALE-METABOLIC-MODEL): L-histidine biosynthesis
Organism: Phycisphaera mikurensis
11 reactions and 4 genes.

1. 1-(5-phospho-D-ribosyl)-ATP:diphosphate phospho-alpha-D-ribosyl-transferase (rxn00789_c0), EC 2.4.2.17
   ATP + PRPP => H+ + PPi + Phosphoribosyl-ATP  (cytosol)
   Genes: NC_017080_1_1638370_1639248

2. Phosphoribosyl-ATP pyrophosphohydrolase (rxn02834_c0), EC 3.6.1.31
   H2O + Phosphoribosyl-ATP => 2 H+ + PPi + Phosphoribosyl-AMP  (cytosol)

3. 1-(5-phospho-D-ribosyl)-AMP 1,6-hydrolase (rxn02835_c0), EC 3.5.4.19
   H2O + Phosphoribosyl-AMP <=> phosphoribosylformiminoaicar-phosphate  (cytosol)

4. N-(5'-Phospho-D-ribosylformimino)-5-amino-1- (5''-phospho-D-ribosyl)-4-imidazolecarboxamide ketol-isomerase (rxn03175_c0), EC 5.3.1.16
   H+ + phosphoribosylformiminoaicar-phosphate <=> phosphoribulosylformimino-AICAR-phosphate  (cytosol)

5. Imidazole-glycerol-3-phosphate synthase (rxn03135_c0), EC 4.3.2.10
   2 H+ + L-Glutamate + D-erythro-imidazol-glycerol-phosphate + AICAR <=> L-Glutamine + phosphoribulosylformimino-AICAR-phosphate  (cytosol)
   Genes: NC_017080_1_3153407_3152592

6. L-Histidinol-phosphate phosphohydrolase (rxn02160_c0), EC 3.1.3.15
   H2O + L-histidinol-phosphate => Phosphate + L-Histidinol  (cytosol)
   Genes: NC_017080_1_2822258_2821308

7. L-Histidinol:NAD+ oxidoreductase (rxn00859_c0), EC 1.1.1.23
   H2O + 2 NAD + L-Histidinol => 3 H+ + 2 NADH + L-Histidine  (cytosol)
   Genes: NC_017080_1_2532517_2531231

8. L-Histidinol:NAD+ oxidoreductase (rxn02159_c0), EC 1.1.1.23
   NAD + L-Histidinol <=> H+ + NADH + L-Histidinal  (cytosol)
   Genes: NC_017080_1_2532517_2531231

9. L-Histidinal:NAD+ oxidoreductase (rxn00863_c0), EC 1.1.1.23
   H2O + NAD + L-Histidinal => 2 H+ + NADH + L-Histidine  (cytosol)
   Genes: NC_017080_1_2532517_2531231

10. 5-Amino-2-oxopentanoate:2-oxoglutarate aminotransferase (rxn02320_c0), EC 2.6.1.9
   2-Oxoglutarate + L-histidinol-phosphate <=> L-Glutamate + imidazole acetol-phosphate  (cytosol)

11. D-erythro-1-(Imidazol-4-yl)glycerol 3-phosphate hydro-lyase (rxn02473_c0), EC 4.2.1.19
   D-erythro-imidazol-glycerol-phosphate => H2O + imidazole acetol-phosphate  (cytosol)

Genes: NC_017080_1_1638370_1639248, NC_017080_1_2532517_2531231, NC_017080_1_2822258_2821308, NC_017080_1_3153407_3152592